Exchange/demand reaction in Haemophilus influenzae PittEE
Subsystem of AGORA2 Haemophilus influenzae PittEE, a genome-scale metabolic model of Haemophilus influenzae PittEE, version 2.01. It holds 121 reactions and 104 genes.
Reactions are grouped by the subsystem they have in other AGORA2 strains.

- ATP + Water => ADP + proton + hydrogenphosphate in the cytoplasm. Demand for ATP, Cytosolic, no gene assigned.
- => DNA replication in the cytoplasm. DNA replication, encoded by Haemophilus_influenzae_PittEE__.RAST.CDS.781 and Haemophilus_influenzae_PittEE__.RAST.CDS.364 and Haemophilus_influenzae_PittEE__.RAST.CDS.1233 and unknown gene and Haemophilus_influenzae_PittEE__.RAST.CDS.65 and Haemophilus_influenzae_PittEE__.RAST.CDS.1324 and Haemophilus_influenzae_PittEE__.RAST.CDS.27 and Haemophilus_influenzae_PittEE__.RAST.CDS.879 and unknown gene and (Haemophilus_influenzae_PittEE__.RAST.CDS.1054 or Haemophilus_influenzae_PittEE__.RAST.CDS.1055) and unknown gene and Haemophilus_influenzae_PittEE__.RAST.CDS.1053 and unknown genes and Haemophilus_influenzae_PittEE__.RAST.CDS.259 and Haemophilus_influenzae_PittEE__.RAST.CDS.820 and Haemophilus_influenzae_PittEE__.RAST.CDS.1413 and (Haemophilus_influenzae_PittEE__.RAST.CDS.1697 or Haemophilus_influenzae_PittEE__.RAST.CDS.1698) and unknown gene and Haemophilus_influenzae_PittEE__.RAST.CDS.1492 and Haemophilus_influenzae_PittEE__.RAST.CDS.1412 and unknown gene and Haemophilus_influenzae_PittEE__.RAST.CDS.141.
- => Protein biosynthesis in the cytoplasm. Protein biosynthesis, encoded by Haemophilus_influenzae_PittEE__.RAST.CDS.500 and Haemophilus_influenzae_PittEE__.RAST.CDS.286 and Haemophilus_influenzae_PittEE__.RAST.CDS.1646 and Haemophilus_influenzae_PittEE__.RAST.CDS.882 and Haemophilus_influenzae_PittEE__.RAST.CDS.1628 and Haemophilus_influenzae_PittEE__.RAST.CDS.1438 and Haemophilus_influenzae_PittEE__.RAST.CDS.1627 and Haemophilus_influenzae_PittEE__.RAST.CDS.1115 and Haemophilus_influenzae_PittEE__.RAST.CDS.1817 and Haemophilus_influenzae_PittEE__.RAST.CDS.1632 and Haemophilus_influenzae_PittEE__.RAST.CDS.1642 and Haemophilus_influenzae_PittEE__.RAST.CDS.1633 and (Haemophilus_influenzae_PittEE__.RAST.CDS.1649 or Haemophilus_influenzae_PittEE__.RAST.CDS.1650) and Haemophilus_influenzae_PittEE__.RAST.CDS.1442 and Haemophilus_influenzae_PittEE__.RAST.CDS.1647 and Haemophilus_influenzae_PittEE__.RAST.CDS.1031 and Haemophilus_influenzae_PittEE__.RAST.CDS.1408 and Haemophilus_influenzae_PittEE__.RAST.CDS.1539 and Haemophilus_influenzae_PittEE__.RAST.CDS.12 and unknown gene and Haemophilus_influenzae_PittEE__.RAST.CDS.1631 and Haemophilus_influenzae_PittEE__.RAST.CDS.230 and Haemophilus_influenzae_PittEE__.RAST.CDS.548 and Haemophilus_influenzae_PittEE__.RAST.CDS.1641 and Haemophilus_influenzae_PittEE__.RAST.CDS.83 and Haemophilus_influenzae_PittEE__.RAST.CDS.1836 and Haemophilus_influenzae_PittEE__.RAST.CDS.1002 and (Haemophilus_influenzae_PittEE__.RAST.CDS.1154 or Haemophilus_influenzae_PittEE__.RAST.CDS.1153) and Haemophilus_influenzae_PittEE__.RAST.CDS.1483 and Haemophilus_influenzae_PittEE__.RAST.CDS.1639 and unknown gene and Haemophilus_influenzae_PittEE__.RAST.CDS.1634 and Haemophilus_influenzae_PittEE__.RAST.CDS.1623 and Haemophilus_influenzae_PittEE__.RAST.CDS.1638 and Haemophilus_influenzae_PittEE__.RAST.CDS.1453 and unknown gene and Haemophilus_influenzae_PittEE__.RAST.CDS.1032 and Haemophilus_influenzae_PittEE__.RAST.CDS.1651 and Haemophilus_influenzae_PittEE__.RAST.CDS.1503 and Haemophilus_influenzae_PittEE__.RAST.CDS.449 and Haemophilus_influenzae_PittEE__.RAST.CDS.1454 and Haemophilus_influenzae_PittEE__.RAST.CDS.1636 and Haemophilus_influenzae_PittEE__.RAST.CDS.1011 and Haemophilus_influenzae_PittEE__.RAST.CDS.338 and Haemophilus_influenzae_PittEE__.RAST.CDS.1645 and Haemophilus_influenzae_PittEE__.RAST.CDS.1625 and unknown gene and Haemophilus_influenzae_PittEE__.RAST.CDS.1612 and Haemophilus_influenzae_PittEE__.RAST.CDS.1494 and Haemophilus_influenzae_PittEE__.RAST.CDS.1640 and Haemophilus_influenzae_PittEE__.RAST.CDS.914 and Haemophilus_influenzae_PittEE__.RAST.CDS.446 and (Haemophilus_influenzae_PittEE__.RAST.CDS.585 or Haemophilus_influenzae_PittEE__.RAST.CDS.584) and Haemophilus_influenzae_PittEE__.RAST.CDS.13 and Haemophilus_influenzae_PittEE__.RAST.CDS.193 and Haemophilus_influenzae_PittEE__.RAST.CDS.49 and Haemophilus_influenzae_PittEE__.RAST.CDS.1643 and Haemophilus_influenzae_PittEE__.RAST.CDS.51 and Haemophilus_influenzae_PittEE__.RAST.CDS.1644 and Haemophilus_influenzae_PittEE__.RAST.CDS.970 and Haemophilus_influenzae_PittEE__.RAST.CDS.969 and Haemophilus_influenzae_PittEE__.RAST.CDS.1635 and Haemophilus_influenzae_PittEE__.RAST.CDS.1648 and Haemophilus_influenzae_PittEE__.RAST.CDS.1630 and Haemophilus_influenzae_PittEE__.RAST.CDS.1209 and Haemophilus_influenzae_PittEE__.RAST.CDS.829 and Haemophilus_influenzae_PittEE__.RAST.CDS.1821 and Haemophilus_influenzae_PittEE__.RAST.CDS.66 and Haemophilus_influenzae_PittEE__.RAST.CDS.1540 and Haemophilus_influenzae_PittEE__.RAST.CDS.1626 and Haemophilus_influenzae_PittEE__.RAST.CDS.1042 and Haemophilus_influenzae_PittEE__.RAST.CDS.52 and Haemophilus_influenzae_PittEE__.RAST.CDS.1818 and Haemophilus_influenzae_PittEE__.RAST.CDS.1010 and Haemophilus_influenzae_PittEE__.RAST.CDS.1637 and Haemophilus_influenzae_PittEE__.RAST.CDS.1480 and Haemophilus_influenzae_PittEE__.RAST.CDS.1676.
- => RNA transcription in the cytoplasm. RNA transcription, encoded by Haemophilus_influenzae_PittEE__.RAST.CDS.1407 and Haemophilus_influenzae_PittEE__.RAST.CDS.1624 and Haemophilus_influenzae_PittEE__.RAST.CDS.1149 and Haemophilus_influenzae_PittEE__.RAST.CDS.84 and unknown gene and Haemophilus_influenzae_PittEE__.RAST.CDS.836 and Haemophilus_influenzae_PittEE__.RAST.CDS.64 and Haemophilus_influenzae_PittEE__.RAST.CDS.1060 and Haemophilus_influenzae_PittEE__.RAST.CDS.448 and Haemophilus_influenzae_PittEE__.RAST.CDS.85 and unknown gene and Haemophilus_influenzae_PittEE__.RAST.CDS.650 and unknown gene.
Boundary reactions, cytoplasm, leaves the system: 4-Hydroxy-benzyl alcohol; 5-Methylthio-D-ribose; glycolaldehyde.
Boundary reactions, cytoplasm, both ways: 4,5-dihydroxy-2,3-pentanedione; Produced biomass.
Boundary reactions, extracellular, both ways: meso-2,6-Diaminoheptanedioate; 4-Aminobenzoate; Acetate; N-acetyl-D-glucosamine; N-acetylneuraminate; Adenine; L-alanine; L-alanyl-L-aspartate; L-alanyl-L-glutamine; L-alanyl-L-glutamate; L-alanylglycine; L-alanyl-L-histidine; L-alanyl-L-leucine; L-alanyl-L-threonine; Arbutin; L-arginine; L-asparagine; L-aspartate; calcium(2+); L-cysteinylglycine; Choline; Chloride; Carbon dioxide; Co2+; Cu2+; L-cysteine; 2-deoxy-D-ribose; Fe2+; Fe3+; Folate; Formate; D-Fructose; Fumarate; D-Galactose; galactitol; D-Glucosamine; glycolaldehyde; D-glucose; L-glutamine; L-glutamate; Glycine; Glycyl-L-asparagine; Glycyl-L-aspartate; Glycerol; Glycerol 3-phosphate; Gly-Cys; Glycyl-L-glutamine; Glycyl-L-glutamate; Glycylleucine; Glycyl-L-methionine; Glycylphenylalanine; Glycylproline; Glycyl-L-tyrosine; Guanosine; proton; Water; Hydrogen sulfide; Hexadecanoate (n-C16:0); L-histidine; Hypoxanthine; L-isoleucine; Inosine; potassium; D-lactate; L-lactate; L-leucine; L-malate; Maltose; D-Mannose; D-Methionine; L-methionine; L-methionyl-L-alanine; L-methionine-R-sulfoxide; L-Methionine Sulfoxide; magnesium; Mn2+; D-Mannitol; Sodium; Nicotinate; Nicotinamide; Ammonium; NMN; O2; octadecanoate (n-C18:0); Ornithine; Protoheme; hydrogenphosphate; (R)-Pantothenate; Diphosphate; Phenylpropanoate; L-proline; Putrescine; Pyruvate; D-ribose; Riboflavin; Salicin; D-glucitol; L-serine; sulfate; Spermidine; Succinate; Sucrose; Thiamin; Trehalose; L-tryptophan; tetradecanoate (n-C14:0); L-tyrosine; uracil; Urea; L-valine; aldehydo-D-xylose; Zinc.